Heme synthesis in Staphylococcus capitis VCU116
Subsystem of AGORA2 Staphylococcus capitis VCU116, a genome-scale metabolic model of Staphylococcus capitis VCU116, version 2.01. It holds 10 reactions and 10 genes.

1. glutamate-1-semialdehyde aminotransferase (G1SAT), EC 5.4.3.8
   L-Glutamate 1-semialdehyde <-> 5-Amino-4-oxopentanoate  (cytosol)
   Genes: SEVCU116_RS01455 or SEVCU116_RS03330

2. Porphobilinogen Synthase (PPBNGS), EC 4.2.1.24
   2 5-Amino-4-oxopentanoate -> 2 H2O + H+ + Porphobilinogen  (cytosol)
   Genes: SEVCU116_RS01460

3. Hydroxymethylbilane Synthase (HMBS), EC 2.5.1.61, 4.3.1.8
   H2O + 4 Porphobilinogen -> Hydroxymethylbilane + 4 Ammonium  (cytosol)
   Genes: SEVCU116_RS01470

4. Uroporphyrinogen-Iii Synthase (UPP3S), EC 4.2.1.75
   Hydroxymethylbilane -> H2O + Uroporphyrinogen III  (cytosol)
   Genes: SEVCU116_RS01465

5. Uroporphyrinogen Decarboxylase (Uroporphyrinogen Iii) (UPPDC1), EC 4.1.1.37
   4 H+ + Uroporphyrinogen III -> 4 CO2 + Coproporphyrinogen III  (cytosol)
   Genes: SEVCU116_RS03710

6. Coproporphyrinogen Oxidase (O2 Required) (CPPPGO), EC 1.3.3.3
   Coproporphyrinogen III + 2 H+ + O2 -> 2 CO2 + 2 H2O + Protoporphyrinogen IX  (cytosol)
   Genes: SEVCU116_RS11710

7. protoporphyrin hydrolase (PPPH), EC 1.3.3.4
   3 O2 + 2 Protoporphyrinogen IX -> 6 H2O + 2 Protoporphyrin  (cytosol)
   Genes: SEVCU116_RS03700

8. Ferrochelatase, Cytosol (FCLTc)
   Fe2+ + Protoporphyrin -> 2 H+ + Protoheme  (cytosol)
   Genes: SEVCU116_RS03705

9. Heme O synthase (HEMEOS), EC 2.5.1.-
   Farnesyl diphosphate + H2O + Protoheme -> Heme O + Diphosphate  (cytosol)
   Genes: SEVCU116_RS09500

10. uroporphyrinogen decarboxylase (uroporphyrinogen I) (UPPDC2b), EC 4.1.1.37
   UroporphyrinogenI + 4 H+ -> 4 CO2 + Coproporphyrinogen I  (cytosol)
   Genes: SEVCU116_RS03710

Genes: SEVCU116_RS11710, SEVCU116_RS03705, SEVCU116_RS01455, SEVCU116_RS03330, SEVCU116_RS09500, SEVCU116_RS01470, SEVCU116_RS01460, SEVCU116_RS03700, SEVCU116_RS01465, SEVCU116_RS03710